GintestinalisAssemblageBGS (maureencarey/paradigm): tRNA charging
Organism: an organism or community that the file does not name
20 reactions and 20 genes.
The model file names no subsystems; reactions are grouped by the subsystem or pathway that their identifiers have in BiGG, VMH, KEGG or MetaCyc, so a group may be only a fragment of its pathway.

reaction | equation | compartment | EC | gene rule | PMID
Alanyl-tRNA synthetase | L-Alanine + ATP + TRNA(Ala) → L-Alanyl-tRNA(Ala) + AMP + Diphosphate | cytosol | 6.1.1.7 | GL50581_4312-t26_1-p1 | -
Arginyl-tRNA synthetase | L-Arginine + ATP + TRNA(Arg) → AMP + L-Arginyl-tRNA(Arg) + Diphosphate | cytosol | 6.1.1.19 | GL50581_3753-t26_1-p1 | -
Aspartyl-tRNA synthetase | L-Aspartate + ATP + TRNA(Asp) → AMP + L-Aspartyl-tRNA(Asp) + Diphosphate | cytosol | 6.1.1.23, 6.1.1.12 | GL50581_1550-t26_1-p1 | -
Lysyl-tRNA synthetase | ATP + L-Lysine + TRNA(Lys) → AMP + L-Lysine-tRNA (Lys) + Diphosphate | cytosol | 6.1.1.6 | GL50581_2711-t26_1-p1 | -
Valyl-tRNA synthetase | ATP + TRNA(Val) + L-Valine → AMP + Diphosphate + L-Valyl-tRNA(Val) | cytosol | 6.1.1.9 | GL50581_2857-t26_1-p1 or GL50581_4398-t26_1-p1 | -
Phenylalanyl-tRNA synthetase | ATP + L-Phenylalanine + TRNA(Phe) → AMP + L-Phenylalanyl-tRNA(Phe) + Diphosphate | cytosol | 6.1.1.20 | (GL50581_1070-t26_1-p1 and GL50581_1201-t26_1-p1) or GL50581_1070-t26_1-p1 | -
Cysteinyl-tRNA synthetase | ATP + L-Cysteine + TRNA(Cys) → AMP + L-Cysteinyl-tRNA(Cys) + Diphosphate | cytosol | 6.1.1.15, 6.1.1.16 | GL50581_3526-t26_1-p1 | -
Leucyl-tRNA synthetase | ATP + L-Leucine + TRNA(Leu) → AMP + L-Leucyl-tRNA(Leu) + Diphosphate | cytosol | 6.1.1.4 | GL50581_2857-t26_1-p1 | -
Methionyl-tRNA synthetase | ATP + L-Methionine + TRNA(Met) → AMP + L-Methionyl-tRNA (Met) + Diphosphate | cytosol | 6.1.1.10 | GL50581_2851-t26_1-p1 or GL50581_2857-t26_1-p1 | -
Threonyl-tRNA synthetase | ATP + L-Threonine + TRNA(Thr) → AMP + Diphosphate + L-Threonyl-tRNA(Thr) | cytosol | 6.1.1.3 | GL50581_1682-t26_1-p1 or GL50581_2472-t26_1-p1 | -
Tryptophanyl-tRNA synthetase | ATP + TRNA(Trp) + L-Tryptophan → AMP + Diphosphate + L-Tryptophanyl-tRNA(Trp) | cytosol | 6.1.1.2 | GL50581_2075-t26_1-p1 | -
Asparaginyl-tRNA synthetase | L-Asparagine + ATP + TRNA Asn C10H17O10PR2 → AMP + L-Asparaginyl-tRNA(Asn) + Diphosphate | cytosol | 6.1.1.22 | GL50581_1550-t26_1-p1 or GL50581_1959-t26_1-p1 | -
Glutaminyl-tRNA synthetase | ATP + L-Glutamine + TRNA(Gln) → AMP + L-Glutaminyl-tRNA(Gln) + Diphosphate | cytosol | 6.1.1.18 | GL50581_2605-t26_1-p1 | -
Glycyl-tRNA synthetase | ATP + Glycine + TRNA(Gly) → AMP + Glycyl-tRNA(Gly) + Diphosphate | cytosol | 6.1.1.14 | GL50581_2717-t26_1-p1 | -
Histidyl-tRNA synthetase | ATP + L-Histidine + TRNA(His) → AMP + L-Histidyl-tRNA(His) + Diphosphate | cytosol | 6.1.1.21 | GL50581_3389-t26_1-p1 | -
Isoleucyl-tRNA synthetase | ATP + L-Isoleucine + TRNA(Ile) → AMP + L-Isoleucyl-tRNA(Ile) + Diphosphate | cytosol | 6.1.1.5 | GL50581_359-t26_1-p1 | -
Prolyl-tRNA synthetase | ATP + L-Proline + TRNA(Pro) → AMP + Diphosphate + L-Prolyl-tRNA(Pro) | cytosol | 6.1.1.15 | GL50581_1682-t26_1-p1 | -
Seryl-tRNA synthetase | ATP + L-Serine + TRNA(Ser) → AMP + Diphosphate + L-Seryl-tRNA(Ser) | cytosol | 6.1.1.11 | GL50581_4129-t26_1-p1 | -
Tyrosyl-tRNA synthetase | ATP + TRNA(Tyr) + L-Tyrosine → AMP + Diphosphate + L-Tyrosyl-tRNA(Tyr) | cytosol | 6.1.1.1 | GL50581_2075-t26_1-p1 or GL50581_2580-t26_1-p1 | -
Seryl-tRNA synthetase (selenocystein) | ATP + L-Serine + TRNA(SeCys) → AMP + Diphosphate + L-Seryl-tRNA(Sec) | cytosol | 6.1.1.11 | - | -

Genes: GL50581_4312-t26_1-p1, GL50581_3753-t26_1-p1, GL50581_1550-t26_1-p1, GL50581_2711-t26_1-p1, GL50581_2857-t26_1-p1, GL50581_4398-t26_1-p1, GL50581_1070-t26_1-p1, GL50581_1201-t26_1-p1, GL50581_3526-t26_1-p1, GL50581_2851-t26_1-p1, GL50581_1682-t26_1-p1, GL50581_2472-t26_1-p1, GL50581_2075-t26_1-p1, GL50581_1959-t26_1-p1, GL50581_2605-t26_1-p1, GL50581_2717-t26_1-p1, GL50581_3389-t26_1-p1, GL50581_359-t26_1-p1, GL50581_4129-t26_1-p1, GL50581_2580-t26_1-p1